Path2Models BMID000000142505: Butirosin and neomycin biosynthesis
Organism: Brachyspira pilosicoli WesB
1 reaction and 1 gene.
The model assigns no subsystems; reactions are grouped by the KEGG pathway of their KEGG reaction, so a group may be only a fragment of its pathway. Arrows are two-way because the pipeline did not curate directions.

1. ATP:D-glucose 6-phosphotransferase, EC 2.7.1.1, 2.7.1.2
   H(+) + beta-D-glucose 6-phosphate(2-) + ADP ⇌ ATP + D-glucopyranose  (intracellular)
   Genes: WESB_0579
   KEGG R00299